One subsystem of AP014655.1 (sDiegoMart/coralme), a genome-scale metabolic model of an organism or community that the file does not name: 6 reactions and 5 genes.
The model file names no subsystems; reactions are grouped by the subsystem or pathway that their identifiers have in BiGG, VMH, KEGG or MetaCyc, so a group may be only a fragment of its pathway.

- NADPH + 2 Flavodoxin semi oxidized → H+ + NADP+ + 2 Flavodoxin reduced in the cytosol. Flavodoxin reductase (NADPH) (EC 1.18.1.2), encoded by G_PA14_20140 and G_PA14_19660.
- H+ + NADP+ + 2 Ferredoxin oxided form 2Fe 2S ⇌ NADPH + 2 Ferredoxin oxided form 2Fe 2S in the cytosol. Ferredoxin oxidoreductase (EC 1.18.1.2), encoded by G_PA14_14800 and G_PA14_61060.
- H+ + NAD+ + 2 Ferredoxin oxided form 2Fe 2S ⇌ NADH + 2 Ferredoxin oxided form 2Fe 2S in the cytosol. Ferredoxin oxidoreductase (EC 1.18.1.2), encoded by G_PA14_14800 and G_PA14_61060.
- 2 Citrate + Fe3+ ⇌ Fe(III)dicitrate in the cytosol. Ferric dicitrate chelation, encoded by G_PA_s0001.
- Ferredoxin oxided form 2Fe 2S + Fe(III)dicitrate → 2 Citrate + Fe2+ + Ferredoxin oxided form 2Fe 2S in the cytosol. Ferric dicitrate reductase  frxr 22 (EC 1.18.1.2), encoded by G_PA14_14800 and G_PA14_61060.
- Reduced FMN + 2 Fe(III)dicitrate → 2 H+ + 4 Citrate + FMN + 2 Fe2+ in the cytosol. Ferric dicitrate reductase  fmn (EC 1.18.1.2), encoded by G_PA14_20140 or G_PA14_61060.

Subsystem: Iron uptake and metabolism